Lactobacillus pentosus strain FL0421 (Tjmoutinho/Lactobacillus): Fatty acid biosynthesis
Organism: Lactiplantibacillus pentosus
18 reactions and 5 genes.
The model file names no subsystems; reactions are grouped by the subsystem or pathway that their identifiers have in BiGG, VMH, KEGG or MetaCyc, so a group may be only a fragment of its pathway.

1. Dodecanoyl-[acyl-carrier protein]:malonyl-CoA C-acyltransferase(decarboxylating, oxoacyl- and enoyl-reducing) (rxn05324_c), EC 1.3.1.9, 2.3.1.86
   NADH + 2 H+ + (2E)-Dodecenoyl-[acp] → NAD + Dodecanoyl-ACP  (cytosol)
   Genes: 1589_._8_._peg_._1568

2. dodecanoyl-[acyl-carrier-protein]:malonyl-[acyl-carrier-protein] C-acyltransferase (decarboxylating) (rxn05345_c), EC 2.3.1.179, 2.3.1.180, 2.3.1.41
   Dodecanoyl-ACP + Malonyl-acyl-carrierprotein- → CO2 + 3-oxotetradecanoyl-acp + ACP  (cytosol)
   Genes: (1589_._8_._peg_._1578 or 1589_._8_._peg_._2256) and 1589_._8_._peg_._1574

3. [Acyl-carrier-protein] acetyltransferase (rxn05458_c)
   CoA + H+ + hexadecanoyl-acp ⇌ Palmitoyl-CoA + ACP  (cytosol)
   Genes: 1589_._8_._peg_._1576

4. Malonyl-CoA:[acyl-carrier-protein] S-malonyltransferase (rxn05465_c), EC 2.3.1.39, 2.3.1.85, 2.3.1.86
   H+ + Malonyl-CoA + ACP ⇌ CoA + Malonyl-acyl-carrierprotein-  (cytosol)
   Genes: 1589_._8_._peg_._1576

5. butyryl-[acyl-carrier protein]:malonyl-[acyl-carrier-protein] C-acyltransferase (decarboxylating) (rxn05346_c), EC 2.3.1.179, 2.3.1.180, 2.3.1.41
   Butyryl-ACP + Malonyl-acyl-carrierprotein- → CO2 + 3-Oxohexanoyl-[acp] + ACP  (cytosol)
   Genes: (1589_._8_._peg_._1578 or 1589_._8_._peg_._2256) and 1589_._8_._peg_._1574

6. acetyl-CoA:[acyl-carrier-protein] S-acetyltransferase (rxn05349_c), EC 2.3.1.179, 2.3.1.180, 2.3.1.38
   Acetyl-CoA + ACP ⇌ CoA + Acetyl-ACP  (cytosol)
   Genes: (1589_._8_._peg_._1578 or 1589_._8_._peg_._2256) and 1589_._8_._peg_._1574

7. Acyl-[acyl-carrier-protein]:malonyl-[acyl-carrier-protein] C-acyltransferase (decarboxylating) (rxn05347_c), EC 2.3.1.179, 2.3.1.180, 2.3.1.41
   Malonyl-acyl-carrierprotein- + Acetyl-ACP → CO2 + Acetoacetyl-ACP + ACP  (cytosol)
   Genes: (1589_._8_._peg_._1578 or 1589_._8_._peg_._2256) and 1589_._8_._peg_._1574

8. hexanoyl-[acyl-carrier protein]:malonyl-[acyl-carrier-protein] C-acyltransferase (decarboxylating) (rxn05350_c), EC 2.3.1.179, 2.3.1.180, 2.3.1.41
   H+ + Hexanoyl-ACP + Malonyl-acyl-carrierprotein- → CO2 + 3-oxooctanoyl-acp + ACP  (cytosol)
   Genes: (1589_._8_._peg_._1578 or 1589_._8_._peg_._2256) and 1589_._8_._peg_._1574

9. Decanoyl-[acyl-carrier protein]:malonyl-[acyl-carrier-protein] C-acyltransferase (decarboxylating) (rxn05348_c), EC 2.3.1.179, 2.3.1.180, 2.3.1.41
   Decanoyl-ACP + Malonyl-acyl-carrierprotein- → CO2 + 3-oxododecanoyl-acp + ACP  (cytosol)
   Genes: (1589_._8_._peg_._1578 or 1589_._8_._peg_._2256) and 1589_._8_._peg_._1574

10. Tetradecanoyl-[acyl-carrier protein]:malonyl-[acyl-carrier-protein] C-acyltransferase (decarboxylating) (rxn05344_c), EC 2.3.1.179, 2.3.1.180, 2.3.1.41
   Myristoyl-ACP + Malonyl-acyl-carrierprotein- → CO2 + 3-oxohexadecanoyl-acp + ACP  (cytosol)
   Genes: (1589_._8_._peg_._1578 or 1589_._8_._peg_._2256) and 1589_._8_._peg_._1574

11. Octanoyl-[acyl-carrier protein]:malonyl-[acyl-carrier-protein] C-acyltransferase (decarboxylating) (rxn05343_c), EC 2.3.1.179, 2.3.1.180, 2.3.1.41
   Octanoyl-ACP + Malonyl-acyl-carrierprotein- → CO2 + 3-oxodecanoyl-acp + ACP  (cytosol)
   Genes: (1589_._8_._peg_._1578 or 1589_._8_._peg_._2256) and 1589_._8_._peg_._1574

12. Decanoyl-[acyl-carrier protein]:malonyl-CoA C-acyltransferase(decarboxylating, oxoacyl- and enoyl-reducing) (rxn05327_c), EC 1.3.1.9, 2.3.1.86
   NADH + 2 H+ + (2E)-Decenoyl-[acp] → NAD + Decanoyl-ACP  (cytosol)
   Genes: 1589_._8_._peg_._1568

13. Butyryl-[acyl-carrier protein]:malonyl-CoA C-acyltransferase(decarboxylating, oxoacyl- and enoyl-reducing) (rxn05322_c), EC 1.3.1.9, 2.3.1.86
   NADH + 2 H+ + But-2-enoyl-[acyl-carrier protein] → NAD + Butyryl-ACP  (cytosol)
   Genes: 1589_._8_._peg_._1568

14. rxn07579 (rxn07579_c), EC 1.3.1.-, 1.3.1.9
   NADH + H+ + (2E)-Octadecenoyl-[acp] ⇌ NAD + Stearoyl-[acyl-carrier protein]  (cytosol)
   Genes: 1589_._8_._peg_._1568

15. Octanoyl-[acyl-carrier protein]:malonyl-CoA C-acyltransferase(decarboxylating, oxoacyl- and enoyl-reducing) (rxn05325_c), EC 1.3.1.9, 2.3.1.86
   NADH + H+ + (2E)-Octenoyl-[acp] → NAD + Octanoyl-ACP  (cytosol)
   Genes: 1589_._8_._peg_._1568

16. Hexadecanoyl-[acyl-carrier protein]:malonyl-CoA C-acyltransferase(decarboxylating, oxoacyl- and enoyl-reducing) (rxn05328_c), EC 1.3.1.9, 2.3.1.86
   NADH + H+ + (2E)-Hexadecenoyl-[acp] → NAD + hexadecanoyl-acp  (cytosol)
   Genes: 1589_._8_._peg_._1568

17. Tetradecanoyl-[acyl-carrier protein]:malonyl-CoA C-acyltransferase(decarboxylating, oxoacyl- and enoyl-reducing) (rxn05323_c), EC 1.3.1.9, 2.3.1.86
   NADH + 2 H+ + (2E)-Tetradecenoyl-[acp] → NAD + Myristoyl-ACP  (cytosol)
   Genes: 1589_._8_._peg_._1568

18. Hexanoyl-[acyl-carrier protein]:malonyl-CoA C-acyltransferase(decarboxylating, oxoacyl- and enoyl-reducing) (rxn05326_c), EC 1.3.1.9, 2.3.1.86
   NADH + H+ + (2E)-Hexenoyl-[acp] → NAD + Hexanoyl-ACP  (cytosol)
   Genes: 1589_._8_._peg_._1568

Genes: 1589_._8_._peg_._1578, 1589_._8_._peg_._2256, 1589_._8_._peg_._1574, 1589_._8_._peg_._1568, 1589_._8_._peg_._1576